Aminoacyl-tRNA biosynthesis - Escherichia coli K-12 C3026
KEGG pathway ecoc00970
Organism: Escherichia coli K-12 C3026 (Prokaryotes > Bacteria > Enterobacteria > Escherichia)
Genes are placed on KEGG's reference pathway by orthology. The organism may not use every step.
Class: Genetic Information Processing > Translation

## Reactions
  L-Tyrosine => L-Tyrosyl-tRNA(Tyr). ATP + L-Tyrosine + tRNA(Tyr) <=> AMP + Diphosphate + L-Tyrosyl-tRNA(Tyr) (R02918, EC 6.1.1.1). Catalysed by tyrosyl-tRNA synthetase: C3026_09405.
  L-Alanine => L-Alanyl-tRNA. ATP + L-Alanine + tRNA(Ala) <=> AMP + Diphosphate + L-Alanyl-tRNA (R03038, EC 6.1.1.7). Catalysed by alanyl-tRNA synthetase: C3026_14845.
  L-Arginine => L-Arginyl-tRNA(Arg). ATP + L-Arginine + tRNA(Arg) <=> AMP + Diphosphate + L-Arginyl-tRNA(Arg) (R03646, EC 6.1.1.19). Catalysed by arginyl-tRNA synthetase: C3026_10675.
  L-Asparagine => L-Asparaginyl-tRNA(Asn). ATP + L-Asparagine + tRNA(Asn) <=> AMP + Diphosphate + L-Asparaginyl-tRNA(Asn) (R03648, EC 6.1.1.22). Catalysed by asparaginyl-tRNA synthetase: C3026_05715.
  L-Cysteine => L-Cysteinyl-tRNA(Cys). ATP + L-Cysteine + tRNA(Cys) <=> AMP + Diphosphate + L-Cysteinyl-tRNA(Cys) (R03650, EC 6.1.1.16). Catalysed by cysteinyl-tRNA synthetase: cysS (C3026_02580).
  L-Glutamine => Glutaminyl-tRNA. ATP + L-Glutamine + tRNA(Gln) <=> AMP + Diphosphate + Glutaminyl-tRNA (R03652, EC 6.1.1.18). Catalysed by glutaminyl-tRNA synthetase: C3026_03380.
  Glycine => Glycyl-tRNA(Gly). ATP + Glycine + tRNA(Gly) <=> AMP + Diphosphate + Glycyl-tRNA(Gly) (R03654, EC 6.1.1.14). Catalysed by glycyl-tRNA synthetase alpha chain: C3026_19300; glycyl-tRNA synthetase beta chain: glyS (C3026_19295).
  L-Histidine => L-Histidyl-tRNA(His). ATP + L-Histidine + tRNA(His) <=> AMP + Diphosphate + L-Histidyl-tRNA(His) (R03655, EC 6.1.1.21). Catalysed by histidyl-tRNA synthetase: hisS (C3026_13940).
  L-Isoleucine => L-Isoleucyl-tRNA(Ile). ATP + L-Isoleucine + tRNA(Ile) <=> AMP + Diphosphate + L-Isoleucyl-tRNA(Ile) (R03656, EC 6.1.1.5). Catalysed by isoleucyl-tRNA synthetase: ileS (C3026_00125).
  L-Leucine => L-Leucyl-tRNA. ATP + L-Leucine + tRNA(Leu) <=> AMP + Diphosphate + L-Leucyl-tRNA (R03657, EC 6.1.1.4). Catalysed by leucyl-tRNA synthetase: leuS (C3026_03210).
  L-Lysine => L-Lysyl-tRNA. ATP + L-Lysine + tRNA(Lys) <=> AMP + Diphosphate + L-Lysyl-tRNA (R03658, EC 6.1.1.6). Catalysed by lysyl-tRNA synthetase, class II: lysS (C3026_15850), lysS (C3026_22320).
  L-Methionine => L-Methionyl-tRNA. ATP + L-Methionine + tRNA(Met) <=> AMP + Diphosphate + L-Methionyl-tRNA (R03659, EC 6.1.1.10). Catalysed by methionyl-tRNA synthetase: metG (C3026_11860).
  L-Methionyl-tRNA + 10-Formyltetrahydrofolate <=> Tetrahydrofolate + N-Formylmethionyl-tRNA (R03940, EC 2.1.2.9). Catalysed by methionyl-tRNA formyltransferase: fmt (C3026_17875).
  L-Phenylalanine => L-Phenylalanyl-tRNA(Phe). ATP + L-Phenylalanine + tRNA(Phe) <=> AMP + Diphosphate + L-Phenylalanyl-tRNA(Phe) (R03660, EC 6.1.1.20). Catalysed by phenylalanyl-tRNA synthetase alpha chain: C3026_09810; phenylalanyl-tRNA synthetase beta chain: pheT (C3026_09805).
  L-Proline => L-Prolyl-tRNA(Pro). ATP + L-Proline + tRNA(Pro) <=> AMP + Diphosphate + L-Prolyl-tRNA(Pro) (R03661, EC 6.1.1.15). Catalysed by prolyl-tRNA synthetase: C3026_00900.
  L-Serine => L-Seryl-tRNA(Ser). ATP + L-Serine + tRNA(Ser) <=> AMP + Diphosphate + L-Seryl-tRNA(Ser) (R03662, EC 6.1.1.11). Catalysed by seryl-tRNA synthetase: C3026_05525.
  L-Threonine => L-Threonyl-tRNA(Thr). ATP + L-Threonine + tRNA(Thr) <=> AMP + Diphosphate + L-Threonyl-tRNA(Thr) (R03663, EC 6.1.1.3). Catalysed by threonyl-tRNA synthetase: thrS (C3026_09835).
  L-Tryptophan => L-Tryptophanyl-tRNA(Trp). ATP + L-Tryptophan + tRNA(Trp) <=> AMP + Diphosphate + L-Tryptophanyl-tRNA(Trp) (R03664, EC 6.1.1.2). Catalysed by tryptophanyl-tRNA synthetase: C3026_18365.
  L-Valine => L-Valyl-tRNA(Val). ATP + L-Valine + tRNA(Val) <=> AMP + Diphosphate + L-Valyl-tRNA(Val) (R03665, EC 6.1.1.9). Catalysed by valyl-tRNA synthetase: C3026_22970.
  L-Aspartate => L-Aspartyl-tRNA(Asp). tRNA(Asp) + L-Aspartate + ATP <=> L-Aspartyl-tRNA(Asp) + Diphosphate + AMP (R05577, EC 6.1.1.12). Catalysed by aspartyl-tRNA synthetase: C3026_10625.
  L-Glutamate => L-Glutamyl-tRNA(Glu). tRNA(Glu) + L-Glutamate + ATP <=> L-Glutamyl-tRNA(Glu) + Diphosphate + AMP (R05578, EC 6.1.1.17). Catalysed by glutamyl-tRNA synthetase: gltX (C3026_13335).
  L-Serine => L-Seryl-tRNA(Sec). ATP + L-Serine + tRNA(Sec) <=> AMP + Diphosphate + L-Seryl-tRNA(Sec) (R08218, EC 6.1.1.11). Catalysed by seryl-tRNA synthetase: C3026_05525.
  L-Seryl-tRNA(Sec) => L-Selenocysteinyl-tRNA(Sec). L-Seryl-tRNA(Sec) + Selenophosphoric acid <=> L-Selenocysteinyl-tRNA(Sec) + Orthophosphate (R08219, EC 2.9.1.1). Catalysed by L-seryl-tRNA(Ser) seleniumtransferase: C3026_19470.

## Other genes on the map
  C3026_14815: tRNA-Arg [K14219]
  C3026_11170: tRNA-Asn [K14220]
  C3026_17825: tRNA-Ile [K14227]
  C3026_07235: tRNA-Tyr [K14236]
